Pathway: Microbial metabolism in diverse environments - Streptomyces sp. F41
KEGG pathway stfi01120
Organism: Streptomyces sp. F41 (Prokaryotes > Bacteria > Actinomycetota > Streptomyces)
Genes are placed on KEGG's reference pathway by orthology. The organism may not use every step.
Only part of this genome's gene assignments is listed here.
Class: Pathway map

Pentose phosphate pathway, oxidative phase, glucose-6P => ribulose-5P (module M00006, complete in this genome)
1) beta-D-Glucose 6-phosphate <=> D-Glucono-1,5-lactone 6-phosphate. beta-D-Glucose 6-phosphate + NADP+ <=> D-Glucono-1,5-lactone 6-phosphate + NADPH + H+ (R02736, EC 1.1.1.363, 1.1.1.49). Catalysed by glucose-6-phosphate 1-dehydrogenase: zwf (WID27_29860). Alternatively: beta-D-Glucose 6-phosphate + NAD+ <=> D-Glucono-1,5-lactone 6-phosphate + NADH + H+ (R10907, EC 1.1.1.363). Catalysed by glucose-6-phosphate 1-dehydrogenase: zwf.
2) D-Glucono-1,5-lactone 6-phosphate <=> 6-Phospho-D-gluconate. D-Glucono-1,5-lactone 6-phosphate + H2O <=> 6-Phospho-D-gluconate (R02035, EC 3.1.1.31). Catalysed by 6-phosphogluconolactonase: pgl (WID27_29850).
3) 6-Phospho-D-gluconate <=> D-Ribulose 5-phosphate. 6-Phospho-D-gluconate + NADP+ <=> D-Ribulose 5-phosphate + CO2 + NADPH + H+ (R01528, EC 1.1.1.44). Catalysed by 6-phosphogluconate dehydrogenase: gndA (WID27_03300), gnd (WID27_19080). Alternatively: 6-Phospho-D-gluconate + NAD+ <=> D-Ribulose 5-phosphate + CO2 + NADH + H+ (R10221, EC 1.1.1.343). Catalysed by 6-phosphogluconate dehydrogenase: gndA, gnd.

C4-dicarboxylic acid cycle, NADP - malic enzyme type (module M00172, partly present)
1) Phosphoenolpyruvate <=> Oxaloacetate. Orthophosphate + Oxaloacetate <=> H2O + Phosphoenolpyruvate + CO2 (R00345, EC 4.1.1.31). Catalysed by phosphoenolpyruvate carboxylase: ppc (WID27_23340).
2) Oxaloacetate <=> (S)-Malate. Reaction R00343.
3) (S)-Malate <=> Pyruvate + CO2. Reaction R00216.
4) Pyruvate <=> Phosphoenolpyruvate. ATP + Pyruvate + Orthophosphate <=> AMP + Phosphoenolpyruvate + Diphosphate (R00206, EC 2.7.9.1). Catalysed by pyruvate, orthophosphate dikinase: ppdK (WID27_27045).

Further reactions
  3-Hydroxypropionyl-CoA <=> Propenoyl-CoA. 3-Hydroxypropionyl-CoA <=> Propenoyl-CoA + H2O (R03045, EC 4.2.1.17). Catalysed by 3-hydroxyacyl-CoA dehydrogenase / enoyl-CoA hydratase / 3-hydroxybutyryl-CoA epimerase: WID27_05075.
  Crotonoyl-CoA <=> (S)-3-Hydroxybutanoyl-CoA. (S)-3-Hydroxybutanoyl-CoA <=> Crotonoyl-CoA + H2O (R03026, EC 4.2.1.17). Catalysed by 3-hydroxyacyl-CoA dehydrogenase / enoyl-CoA hydratase / 3-hydroxybutyryl-CoA epimerase: WID27_05075.
  (S)-3-Hydroxybutanoyl-CoA <=> Acetoacetyl-CoA. (S)-3-Hydroxybutanoyl-CoA + NAD+ <=> Acetoacetyl-CoA + NADH + H+ (R01975, EC 1.1.1.35). Catalysed by 3-hydroxyacyl-CoA dehydrogenase / enoyl-CoA hydratase / 3-hydroxybutyryl-CoA epimerase: WID27_05075.
  Succinate <=> Succinyl-CoA. ATP + Succinate + CoA <=> ADP + Orthophosphate + Succinyl-CoA (R00405, EC 6.2.1.5). Catalysed by succinyl-CoA synthetase alpha subunit: sucD (WID27_14005); succinyl-CoA synthetase beta subunit: sucC (WID27_14010).
  2-Oxoglutarate <=> L-Glutamate. L-Glutamate + NADP+ + H2O <=> 2-Oxoglutarate + Ammonia + NADPH + H+ (R00248, EC 1.4.1.13, 1.4.1.4). Catalysed by glutamate dehydrogenase (NADP+): gdhA (WID27_13415); glutamate synthase (NADPH) large chain: gltB (WID27_29340).
  3-Phospho-D-glyceroyl phosphate <=> D-Glyceraldehyde 3-phosphate. D-Glyceraldehyde 3-phosphate + Orthophosphate + NAD+ <=> 3-Phospho-D-glyceroyl phosphate + NADH + H+ (R01061, EC 1.2.1.12). Catalysed by glyceraldehyde 3-phosphate dehydrogenase (phosphorylating): WID27_04810.
  D-Glyceraldehyde 3-phosphate <=> Glycerone phosphate (R01015, EC 5.3.1.1). Catalysed by triosephosphate isomerase (TIM): tpiA (WID27_29810).
  D-Fructose 1,6-bisphosphate <=> D-Fructose 6-phosphate. D-Fructose 1,6-bisphosphate + H2O <=> D-Fructose 6-phosphate + Orthophosphate (R00762, EC 3.1.3.11). Catalysed by fructose-1,6-bisphosphatase II: glpX (WID27_12885).
  5-Aminopentanoate <=> 5-Oxopentanoate. 5-Aminopentanoate + 2-Oxoglutarate <=> 5-Oxopentanoate + L-Glutamate (R02274, EC 2.6.1.48). Catalysed by 4-aminobutyrate aminotransferase / (S)-3-amino-2-methylpropionate transaminase / 5-aminovalerate transaminase: gabT (WID27_09605).
  (S)-2-Hydroxyglutarate <=> 2-Oxoglutarate. (S)-2-Hydroxyglutarate + Quinone <=> 2-Oxoglutarate + Hydroquinone (R12217, EC 1.1.5.13). Catalysed by (S)-2-hydroxyglutarate dehydrogenase: lhgO (WID27_17570).
  Phenylacetic acid <=> Phenylacetyl-CoA. ATP + Phenylacetic acid + CoA <=> AMP + Diphosphate + Phenylacetyl-CoA (R02539, EC 6.2.1.30). Catalysed by phenylacetate-CoA ligase: paaK (WID27_35355).
  Phenylacetyl-CoA <=> 2-(1,2-Epoxy-1,2-dihydrophenyl)acetyl-CoA. Phenylacetyl-CoA + Oxygen + NADPH + H+ <=> 2-(1,2-Epoxy-1,2-dihydrophenyl)acetyl-CoA + H2O + NADP+ (R09838, EC 1.14.13.149). Catalysed by ring-1,2-phenylacetyl-CoA epoxidase subunit PaaD: paaD (WID27_19270).
  5-Carboxy-2-pentenoyl-CoA <=> (3S)-3-Hydroxyadipyl-CoA. 5-Carboxy-2-pentenoyl-CoA + H2O <=> (3S)-3-Hydroxyadipyl-CoA (R06942, EC 4.2.1.17). Catalysed by 3-hydroxyacyl-CoA dehydrogenase / enoyl-CoA hydratase / 3-hydroxybutyryl-CoA epimerase: WID27_05075.
  (3S)-3-Hydroxyadipyl-CoA <=> 3-Oxoadipyl-CoA. (3S)-3-Hydroxyadipyl-CoA + NAD+ <=> 3-Oxoadipyl-CoA + NADH + H+ (R06941, EC 1.1.1.35). Catalysed by 3-hydroxyacyl-CoA dehydrogenase / enoyl-CoA hydratase / 3-hydroxybutyryl-CoA epimerase: WID27_05075.
  Acetyl phosphate <=> Acetyl-CoA. Acetyl-CoA + Orthophosphate <=> CoA + Acetyl phosphate (R00230, EC 2.3.1.8). Catalysed by phosphate acetyltransferase: pta (WID27_11050).
  (2S)-Lactyl-2-diphospho-5'-guanosine + 7,8-Didemethyl-8-hydroxy-5-deazariboflavin <=> Coenzyme F420-0. 7,8-Didemethyl-8-hydroxy-5-deazariboflavin + (2S)-Lactyl-2-diphospho-5'-guanosine <=> Coenzyme F420-0 + GMP (R09398, EC 2.7.8.28). Catalysed by LPPG:FO 2-phospho-L-lactate transferase: cofD (WID27_24085).
  L-2,4-Diaminobutanoate <=> N(gamma)-Acetyldiaminobutyrate. L-2,4-Diaminobutanoate + Acetyl-CoA <=> N(gamma)-Acetyldiaminobutyrate + CoA (R06978, EC 2.3.1.178). Catalysed by L-2,4-diaminobutyric acid acetyltransferase: ectA (WID27_30100).
  2-Dehydro-3-deoxy-6-phospho-D-gluconate <=> Pyruvate + D-Glyceraldehyde 3-phosphate. 2-Dehydro-3-deoxy-6-phospho-D-gluconate <=> D-Glyceraldehyde 3-phosphate + Pyruvate (R05605, EC 4.1.2.14). Catalysed by 2-dehydro-3-deoxyphosphogluconate aldolase / (4S)-4-hydroxy-2-oxoglutarate aldolase: eda (WID27_27985).
  Sulfate <=> Adenylyl sulfate. ATP + Sulfate <=> Diphosphate + Adenylyl sulfate (R00529, EC 2.7.7.4). Catalysed by sulfate adenylyltransferase subunit 2: cysD (WID27_07235).
  Adenylyl sulfate <=> 3'-Phosphoadenylyl sulfate. ATP + Adenylyl sulfate <=> ADP + 3'-Phosphoadenylyl sulfate (R00509, EC 2.7.1.25). Catalysed by adenylylsulfate kinase: cysC (WID27_07230).
  Acetate <=> Acetyl-CoA. ATP + Acetate + CoA <=> ADP + Acetyl-CoA + Orthophosphate (R00229, EC 6.2.1.13). Catalysed by acetate---CoA ligase (ADP-forming): WID27_15510.
  Fumarate + Acetoacetate <=> 4-Fumarylacetoacetate. Acetoacetate + Fumarate <=> 4-Fumarylacetoacetate + H2O (R01364, EC 3.7.1.2). Catalysed by fumarylacetoacetase: fahA (WID27_15105).
  Pyruvate <=> Phosphoenolpyruvate. ATP + Pyruvate <=> ADP + Phosphoenolpyruvate (R00200, EC 2.7.1.40). Catalysed by pyruvate kinase: pyk (WID27_11060), pyk (WID27_29525).
  Enolpyruvoyl-2-diphospho-5'-guanosine + 7,8-Didemethyl-8-hydroxy-5-deazariboflavin <=> Dehydro coenzyme F420-0. Enolpyruvoyl-2-diphospho-5'-guanosine + 7,8-Didemethyl-8-hydroxy-5-deazariboflavin <=> GMP + Dehydro coenzyme F420-0 (R12648, EC 2.7.8.28). Catalysed by LPPG:FO 2-phospho-L-lactate transferase: cofD.
  Pyruvate <=> Acetyl-CoA. Pyruvate + CoA + NAD+ <=> Acetyl-CoA + CO2 + NADH + H+ (R00209, EC 1.2.1.104). Catalysed by pyruvate dehydrogenase E1 component: aceE (WID27_27520), aceE (WID27_28550); dihydrolipoyl dehydrogenase: lpdA (WID27_28565); pyruvate dehydrogenase E2 component (dihydrolipoyllysine-residue acetyltransferase): sucB (WID27_28560).
  L-Glutamate <=> L-Glutamine. 2 L-Glutamate + NADP+ <=> L-Glutamine + 2-Oxoglutarate + NADPH + H+ (R00114, EC 1.4.1.13). Catalysed by glutamate synthase (NADPH) large chain: gltB.
  2-Oxoglutarate <=> Succinyl-CoA. 2-Oxoglutarate + CoA + NAD+ <=> Succinyl-CoA + CO2 + NADH + H+ (R08549, EC 1.2.1.105). Catalysed by dihydrolipoyl dehydrogenase: lpdA.
  4-Aminobutanoate <=> Succinate semialdehyde. 4-Aminobutanoate + 2-Oxoglutarate <=> Succinate semialdehyde + L-Glutamate (R01648, EC 2.6.1.19). Catalysed by 4-aminobutyrate aminotransferase / (S)-3-amino-2-methylpropionate transaminase / 5-aminovalerate transaminase: gabT.
  L-Glutamate <=> L-Glutamyl-tRNA(Glu). tRNA(Glu) + L-Glutamate + ATP <=> L-Glutamyl-tRNA(Glu) + Diphosphate + AMP (R05578, EC 6.1.1.17). Catalysed by glutamyl-tRNA synthetase: gltX (WID27_10080).
  5-Aminolevulinate <=> Porphobilinogen. 2 5-Aminolevulinate <=> Porphobilinogen + 2 H2O (R00036, EC 4.2.1.24). Catalysed by porphobilinogen synthase: hemB (WID27_21980).
  Porphobilinogen <=> Hydroxymethylbilane. 4 Porphobilinogen + H2O <=> Hydroxymethylbilane + 4 Ammonia (R00084, EC 2.5.1.61). Catalysed by hydroxymethylbilane synthase: hemC (WID27_21970).
  Uroporphyrinogen III <=> Precorrin 2. 2 S-Adenosyl-L-methionine + Uroporphyrinogen III <=> 2 S-Adenosyl-L-homocysteine + Precorrin 2 (R03194, EC 2.1.1.107). Catalysed by uroporphyrin-III C-methyltransferase / precorrin-2 dehydrogenase / sirohydrochlorin ferrochelatase: cobA (WID27_31770).
  Precorrin 2 <=> Sirohydrochlorin. Precorrin 2 + NAD+ <=> Sirohydrochlorin + NADH + H+ (R03947, EC 1.3.1.76). Catalysed by uroporphyrin-III C-methyltransferase / precorrin-2 dehydrogenase / sirohydrochlorin ferrochelatase: cobA.
  Isocitrate <=> Glyoxylate. Isocitrate <=> Succinate + Glyoxylate (R00479, EC 4.1.3.1). Catalysed by isocitrate/methylisocitrate lyase: aceA (WID27_35015).
  3-Phospho-D-glycerate <=> 3-Phosphonooxypyruvate. 3-Phospho-D-glycerate + NAD+ <=> 3-Phosphonooxypyruvate + NADH + H+ (R01513, EC 1.1.1.95). Catalysed by D-3-phosphoglycerate dehydrogenase / 2-oxoglutarate reductase: serA (WID27_10400).
  Homogentisate <=> 4-Maleylacetoacetate. Homogentisate + Oxygen <=> 4-Maleylacetoacetate (R02519, EC 1.13.11.5). Catalysed by homogentisate 1,2-dioxygenase: hmgA (WID27_30935).
  3-Hydroxypimeloyl-CoA <=> 3-Oxopimeloyl-CoA. 3-Hydroxypimeloyl-CoA + NAD+ <=> 3-Oxopimeloyl-CoA + NADH + H+ (R05305, EC 1.1.1.35). Catalysed by 3-hydroxyacyl-CoA dehydrogenase / enoyl-CoA hydratase / 3-hydroxybutyryl-CoA epimerase: WID27_05075.
  Xanthine <=> Urate. Xanthine + NAD+ + H2O <=> Urate + NADH + H+ (R02103, EC 1.17.1.4). Catalysed by xanthine dehydrogenase YagR molybdenum-binding subunit: WID27_35195.
  Urate <=> 5-Hydroxyisourate. Urate + Oxygen + H2O <=> 5-Hydroxyisourate + Hydrogen peroxide (R02106, EC 1.7.3.3). Catalysed by urate oxidase: pucL (WID27_06755).
  Allantoate <=> (S)-Ureidoglycolate + Urea. Allantoate + H2O <=> (S)-Ureidoglycolate + Urea (R02422, EC 3.5.3.4). Catalysed by allantoicase: alc (WID27_06650), alc (WID27_26130).
  Urea <=> HCO3- + Ammonia. Urea + 2 H2O <=> HCO3- + 2 Ammonia (R13420, EC 3.5.1.5). Catalysed by urease subunit beta: WID27_33090.
  1,3,7-Trimethyluric acid <=> 3,6,8-Trimethylallantoin. 1,3,7-Trimethyluric acid + Oxygen + 2 H2O <=> 3,6,8-Trimethylallantoin + CO2 + Hydrogen peroxide (R07981, EC 1.7.3.3). Catalysed by urate oxidase: pucL.
  O-Phospho-L-serine <=> L-Serine. O-Phospho-L-serine + H2O <=> L-Serine + Orthophosphate (R00582, EC 3.1.3.3). Catalysed by phosphoserine phosphatase: serB (WID27_30365).
  D-Glucose 1-phosphate <=> alpha-D-Glucose 6-phosphate (R00959, EC 5.4.2.2). Catalysed by phosphoglucomutase: pgm (WID27_35035).
  Butanoyl-CoA <=> Crotonoyl-CoA. Butanoyl-CoA + NADP+ <=> Crotonoyl-CoA + NADPH + H+ (R09738, EC 1.3.1.86). Catalysed by crotonyl-CoA reductase: ccrA (WID27_05990).
  2-Deoxy-5-keto-D-gluconic acid <=> 2-Deoxy-5-keto-D-gluconic acid 6-phosphate. 2-Deoxy-5-keto-D-gluconic acid + ATP <=> 2-Deoxy-5-keto-D-gluconic acid 6-phosphate + ADP (R05661, EC 2.7.1.92). Catalysed by 5-dehydro-2-deoxygluconokinase: iolC (WID27_25865).
  Cholesterol <=> Cholest-4-en-3-one. Cholesterol + Oxygen <=> Cholest-4-en-3-one + Hydrogen peroxide (R01459, EC 1.1.3.6). Catalysed by cholesterol oxidase: WID27_02230.
  L-Homoserine <=> O-Phospho-L-homoserine. ATP + L-Homoserine <=> ADP + O-Phospho-L-homoserine (R01771, EC 2.7.1.39). Catalysed by homoserine kinase: thrB (WID27_11405).
  N-Succinyl-LL-2,6-diaminoheptanedioate <=> LL-2,6-Diaminoheptanedioate. N-Succinyl-LL-2,6-diaminoheptanedioate + H2O <=> Succinate + LL-2,6-Diaminoheptanedioate (R02734, EC 3.5.1.18). Catalysed by succinyl-diaminopimelate desuccinylase: dapE (WID27_12445).
  LL-2,6-Diaminoheptanedioate <=> meso-2,6-Diaminoheptanedioate (R02735, EC 5.1.1.7). Catalysed by diaminopimelate epimerase: dapF (WID27_09065).
  (2E)-5-Methylhexa-2,4-dienoyl-CoA <=> 3-Hydroxy-5-methylhex-4-enoyl-CoA. (2E)-5-Methylhexa-2,4-dienoyl-CoA + H2O <=> 3-Hydroxy-5-methylhex-4-enoyl-CoA (R08093, EC 4.2.1.17). Catalysed by 3-hydroxyacyl-CoA dehydrogenase / enoyl-CoA hydratase / 3-hydroxybutyryl-CoA epimerase: WID27_05075.
  3-Hydroxy-5-methylhex-4-enoyl-CoA <=> 5-Methyl-3-oxo-4-hexenoyl-CoA. 3-Hydroxy-5-methylhex-4-enoyl-CoA + NAD+ <=> 5-Methyl-3-oxo-4-hexenoyl-CoA + NADH + H+ (R08094, EC 1.1.1.35). Catalysed by 3-hydroxyacyl-CoA dehydrogenase / enoyl-CoA hydratase / 3-hydroxybutyryl-CoA epimerase: WID27_05075.
  O-Phospho-L-serine <=> 3-Phosphonooxypyruvate. O-Phospho-L-serine + 2-Oxoglutarate <=> 3-Phosphonooxypyruvate + L-Glutamate (R04173, EC 2.6.1.52). Catalysed by phosphoserine aminotransferase: serC (WID27_15995).
  2,3,4,5-Tetrahydrodipicolinate <=> (2S,4S)-4-Hydroxy-2,3,4,5-tetrahydrodipicolinate. 2,3,4,5-Tetrahydrodipicolinate + NAD+ + H2O <=> (2S,4S)-4-Hydroxy-2,3,4,5-tetrahydrodipicolinate + NADH + H+ (R04198, EC 1.17.1.8). Catalysed by 4-hydroxy-tetrahydrodipicolinate reductase: dapB (WID27_09365).
  2,3,4,5-Tetrahydrodipicolinate <=> (2S,4S)-4-Hydroxy-2,3,4,5-tetrahydrodipicolinate. 2,3,4,5-Tetrahydrodipicolinate + NADP+ + H2O <=> (2S,4S)-4-Hydroxy-2,3,4,5-tetrahydrodipicolinate + NADPH + H+ (R04199, EC 1.17.1.8). Catalysed by 4-hydroxy-tetrahydrodipicolinate reductase: dapB.
  2,3,4,5-Tetrahydrodipicolinate <=> N-Succinyl-2-L-amino-6-oxoheptanedioate. Succinyl-CoA + 2,3,4,5-Tetrahydrodipicolinate + H2O <=> CoA + N-Succinyl-2-L-amino-6-oxoheptanedioate (R04365, EC 2.3.1.117). Catalysed by 2,3,4,5-tetrahydropyridine-2,6-dicarboxylate N-succinyltransferase: dapD (WID27_29970).

Other genes on the map
  sfnG (WID27_30010): dimethylsulfone monooxygenase [K17228; EC 1.14.14.35]

Modules complete in this genome
  Pentose phosphate pathway, oxidative phase, glucose-6P => ribulose-5P (M00006)
  Phosphate acetyltransferase-acetate kinase pathway, acetyl-CoA => acetate (M00579)
